# Exopolysaccharide biosynthesis - Rhizobium sp. SRDI969
KEGG pathway rhis00543
Organism: Rhizobium sp. SRDI969 (Prokaryotes > Bacteria > Alphaproteobacteria > Rhizobium)
The steps and any description are KEGG's general ones. This genome's genes are matched to them by orthology.
Only part of this genome's gene assignments is listed here.
Class: Metabolism > Glycan biosynthesis and metabolism

Extracellular polysaccharides or exopolysaccharides (EPS) are diverse macromolecules synthesized by microorganisms and secreted into the surrounding environment. Major parts of biofilms for bacterial communities are formed by exopolysaccharides, such as colonic acid, alginate, Psl polysaccharide, poly-N-acetyl-glucosamine and vibrio polysaccharide. Other examples of EPSs include amylovoran and stewartan in plant-pathogenic bacteria, as well as industrially used xanthan.

Genes
* cysE (N2A41_09045): serine O-acetyltransferase [K00640; EC 2.3.1.30]
* cysE (N2A41_18680): serine O-acetyltransferase [K00640; EC 2.3.1.30]
